One subsystem of SRR9220573.asm1 (Gibbons-Lab/2021_microbiome_course_data), a genome-scale metabolic model of an organism or community that the file does not name: 14 reactions and 24 genes.
The model file names no subsystems; reactions are grouped by the subsystem or pathway that their identifiers have in BiGG, VMH, KEGG or MetaCyc, so a group may be only a fragment of its pathway.

1. Alcohol dehydrogenase (butanol) NADP depnedent, EC 1.1.1.-, 1.1.1.1, 1.1.1.188, 1.1.1.2, 1.1.1.21
   Butanol + NADP+ => Butanal + H+ + NADPH  (cytosol)
   Genes: k141_20_198
   KEGG R03545; MetaNetX MNXR95729

2. Butanol synthase, EC 1.1.1.-
   Butanal + H+ + NADH <=> 1-Butanol + NAD+  (cytosol)
   Genes: k141_12_536 or k141_16_280 or k141_16_34 or k141_20_198 or k141_20_529 or k141_36_68
   Rhea 33199, 33200; KEGG R03544; MetaNetX MNXR95728

3. Butanol synthase (NADPH), EC 1.1.1.-, 1.1.1.1, 1.1.1.188, 1.1.1.2, 1.1.1.21
   Butanal + H+ + NADPH => 1-Butanol + NADP+  (cytosol)
   Genes: k141_20_198 or k141_39_232
   KEGG R03545; MetaNetX MNXR95729

4. 3-HYDROXYBUTYRATE-DEHYDROGENASE-RXN, EC 1.1.1.30
   (R)-3-Hydroxybutanoate + NAD+ <=> Acetoacetate + H+ + NADH  (cytosol)
   Genes: k141_12_145 or k141_36_68
   Rhea 20521, 20522; KEGG R01361; MetaNetX MNXR96232

5. BNOCA
   Butanoyl-CoA + H+ + NADPH => Butanal + CoA + NADP+  (cytosol)
   Genes: k141_20_198

6. Butyryl-coA reductase (NADH), EC 1.2.1.10, 1.2.1.57, 1.2.1.87
   Butanoyl-CoA + H+ + NADH => Butanal + CoA + NAD+  (cytosol)
   Genes: k141_20_198
   Rhea 22968, 22969; KEGG R01172; MetaNetX MNXR96320

7. R R  butanediol dehydrogenase, EC 1.1.1.4
   R R 2 3 Butanediol + NAD+ <=> R Acetoin + H+ + NADH  (cytosol)
   Genes: k141_16_109 or k141_16_32 or k141_39_168 or k141_39_256
   MetaNetX MNXR96327

8. Acetoin dehydrogenase, EC 1.1.1.303
   R Acetoin + NAD+ => Diacetyl + H+ + NADH  (cytosol)
   Genes: k141_21_102 or k141_23_131 or k141_9_155
   Rhea 22900, 22901; KEGG R02855; MetaNetX MNXR95419

9. ACTD_1
   Diacetyl + NADH + H+ => R Acetoin + NAD+  (cytosol)
   Genes: k141_36_198

10. Acetoin dehydrogenase
   R Acetoin + NADP+ => Diacetyl + H+ + NADPH  (cytosol)
   Genes: k141_21_102 or k141_23_131
   KEGG R02856; MetaNetX MNXR95421

11. SAOR
   Diacetyl + NADH + H+ => S-acetoin + NAD+  (cytosol)
   Genes: k141_36_198

12. AAAN
   Acetaldehyde + Acetyl-CoA + H+ + NADH <=> S-acetoin + CoA + NAD+  (cytosol)
   Genes: k141_24_6

13. HCO3 equilibration reaction, EC 4.2.1.1
   CO2 + H2O <=> H+ + Bicarbonate  (cytosol)
   Genes: k141_12_203 or k141_32_514 or k141_32_66 (can also be spontaneous)
   Rhea 10748, 10749; KEGG R00132, R10092; MetaNetX MNXR100482

14. HMGL_2
   Hydroxymethylglutaryl CoA => Acetoacetate + Acetyl-CoA  (cytosol)
   Genes: k141_10_144 or k141_12_310 or k141_27_79 or k141_32_162

Subsystem: Butanoate metabolism